Pathway: Phenylalanine metabolism - Helicobacter pylori oki154
KEGG pathway hpye00360
Organism: Helicobacter pylori oki154 (Prokaryotes > Bacteria > Campylobacterota > Helicobacter)
Projected from a reference pathway through KEGG orthologs, so not all of it need apply to this organism.
Class: Metabolism > Amino acid metabolism

## Reactions
  Phenylpyruvate <=> L-Phenylalanine. L-Phenylalanine + 2-Oxoglutarate <=> Phenylpyruvate + L-Glutamate (R00694, EC 2.6.1.1). Catalysed by aspartate aminotransferase: HPOKI154_03425.
  D-Phenylalanine => Phenylpyruvate. D-Phenylalanine + H2O + Quinone <=> Phenylpyruvate + Ammonia + Hydroquinone (R01374, EC 1.4.5.1). Catalysed by D-amino-acid dehydrogenase: HPOKI154_04790.
  2-Phenylacetamide => Phenylacetic acid. 2-Phenylacetamide + H2O <=> Phenylacetic acid + Ammonia (R02540, EC 3.5.1.4). Catalysed by amidase: amiE (HPOKI154_01595).
